One subsystem of SRR9220522.asm1 (Gibbons-Lab/2021_microbiome_course_data), a genome-scale metabolic model of an organism or community that the file does not name: 17 reactions and 16 genes.
The model file names no subsystems; reactions are grouped by the subsystem or pathway that their identifiers have in BiGG, VMH, KEGG or MetaCyc, so a group may be only a fragment of its pathway.

reaction | equation | compartment | EC | gene rule | PMID
4-(cytidine 5'-diphospho)-2-C-methyl-D-erythritol kinase | 4-(cytidine 5'-diphospho)-2-C-methyl-D-erythritol + ATP → 2-phospho-4-(cytidine 5'-diphospho)-2-C-methyl-D-erythritol + ADP + H+ | cytosol | - | k141_19_6 | -
Dephospho-CoA kinase | ATP + Dephospho-CoA → ADP + Coenzyme A + H+ | cytosol | - | k141_10_235 | -
GTP cyclohydrolase II | GTP + 3 H2O → 2 5 Diamino 6 hydroxy 4 5 phosphoribosylamino pyrimidine + Formate + 2 H+ + Diphosphate | cytosol | - | - | -
ATP:GTP 3'-diphosphotransferase | ATP + GTP → AMP + Guanosine 3'-diphosphate 5'-triphosphate + H+ | cytosol | 2.7.6.5 | k141_17_36 or k141_17_66 | -
Hydroxymethylpyrimidine kinase (ATP) | 4-Amino-5-hydroxymethyl-2-methylpyrimidine + ATP → 4-Amino-2-methyl-5-phosphomethylpyrimidine + ADP + H+ | cytosol | - | k141_17_186 | -
Lipoate-ATP adenylate transferase | ATP + H+ + Lipoate → Lipoyl-AMP + Diphosphate | cytosol | - | k141_16_51 | -
NAD kinase | ATP + Nicotinamide adenine dinucleotide → ADP + Nicotinamide adenine dinucleotide phosphate + H+ | cytosol | - | k141_10_500 | -
Phosphopantothenate-cysteine ligase | D-4'-Phosphopantothenate + CTP + L-Cysteine → N-((R)-4-Phosphopantothenoyl)-L-cysteine + CMP + Diphosphate + H+ | cytosol | - | k141_10_10 | -
Pyridoxal kinase | ATP + Pyridoxal → ADP + Pyridoxal 5'-phosphate + H+ | cytosol | - | k141_17_186 | -
Riboflavin kinase | ATP + Riboflavin C17H20N4O6 → ADP + FMN C17H19N4O9P + H+ | cytosol | - | k141_19_395 | -
FMN adenylyltransferase | ATP + FMN C17H19N4O9P + H+ → Flavin adenine dinucleotide oxidized + Diphosphate | cytosol | - | k141_19_395 | -
Staphyloferrin A Mediated Iron Acquisition | Fe2+ + Staphyloferrin A ⇌ Iron bound extracellular staphyloferrin A | extracellular space | - | k141_10_231 | -
Staphyloferrin B Mediated Iron Acquisition | Fe2+ + Staphyloferrin B ⇌ Iron bound extracellular staphyloferrin B | extracellular space | - | k141_10_231 | -
Hydrogen peroxide reductase (thioredoxin) | Hydrogen peroxide + Reduced thioredoxin → 2 H2O + Oxidized thioredoxin | cytosol | 1.11.1.15, 1.11.1.16 | k141_10_489 or k141_16_60 or k141_9_31 or (k141_16_60 and k141_9_31) or (k141_9_30 and k141_9_31) | -
Glycine-cleavage complex | GcvH N6-(lipoyl)lysine + Glycine + H+ → CO2 + S-Aminomethyldihydrolipoylprotein (gcvH) | cytosol | - | k141_16_56 | -
Glycine cleavage complex | S-Aminomethyldihydrolipoylprotein (gcvH) + 5,6,7,8-Tetrahydrofolate → Dihydrolipolprotein (gcvH) + 5,10-Methylenetetrahydrofolate + Ammonium | cytosol | - | k141_16_56 | -
Glycine-cleavage complex | Dihydrolipolprotein (gcvH) + Nicotinamide adenine dinucleotide ⇌ GcvH N6-(lipoyl)lysine + H+ + Nicotinamide adenine dinucleotide - reduced | cytosol | - | k141_10_533 and k141_16_56 | -

Subsystem: Cofactor and Prosthetic Group Metabolism